One subsystem of AGORA2 Faecalibacterium prausnitzii L2 6, a genome-scale metabolic model of Faecalibacterium prausnitzii L2 6, version 2.01: 3 reactions and 2 genes.

1. Dimethylallyltranstransferase, EC 2.5.1.1
   Dimethylallyl diphosphate + Isopentenyl diphosphate -> Geranyl diphosphate + Diphosphate  (cytosol)
   Genes: 718252.3.peg.2074

2. Geranyltranstransferase, EC 2.5.1.10
   Geranyl diphosphate + Isopentenyl diphosphate -> Farnesyl diphosphate + Diphosphate  (cytosol)
   Genes: 718252.3.peg.2074

3. Farnesyltranstransferase, EC 2.5.1.29
   Farnesyl diphosphate + Isopentenyl diphosphate -> 2-trans,6-trans,10-trans-geranylgeranyl diphosphate(3-) + Diphosphate  (cytosol)
   Genes: 718252.3.peg.1935

Subsystem: Cholesterol metabolism